Tryptophan metabolism in Lacticaseibacillus rhamnosus
Subsystem of Lactobacillus rhamnosus LMS2-1 (Tjmoutinho/Lactobacillus), a genome-scale metabolic model of Lacticaseibacillus rhamnosus. It holds 4 reactions and 3 genes.
The model file names no subsystems; reactions are grouped by the subsystem or pathway that their identifiers have in BiGG, VMH, KEGG or MetaCyc, so a group may be only a fragment of its pathway.

- H2O + NADP + 5-(2'-Formylethyl)-4,6-dihydroxypicolinate ⇌ NADPH + 2 H+ + 5-(2'-Carboxyethyl)-4,6-dihydroxypicolinate in the cytosol. rxn03366 (EC 1.2.1.-), encoded by 525361_._3_._peg_._1557.
- H2O + NAD + 5-(2'-Formylethyl)-4,6-dihydroxypicolinate ⇌ NADH + 2 H+ + 5-(2'-Carboxyethyl)-4,6-dihydroxypicolinate in the cytosol. rxn03365 (EC 1.2.1.-), encoded by 525361_._3_._peg_._1557.
- NAD + CoA + H+ + 2-Oxoadipate ⇌ NADH + CO2 + Glutaryl-CoA in the cytosol. 2-oxoadipate dehydrogenase complex (EC 1.2.4.2, 1.8.1.4, 2.3.1.61), encoded by 525361_._3_._peg_._2065.
- H2O + Indole-3-acetamide → NH3 + Indoleacetate in the cytosol. Indole-3-acetamide amidohydrolase (EC 3.5.1.4), encoded by 525361_._3_._peg_._1682.

Genes: 525361_._3_._peg_._1557, 525361_._3_._peg_._2065, 525361_._3_._peg_._1682